Cardiolipin Biosynthesis CL(10:0/10:0/i-20:0/i-20:0) (SMP0175849, PW177541)

Organism: Homo sapiens
Category: Metabolite Pathway / Metabolic

Description:
Cardiolipin (CL) is an important component of the inner mitochondrial membrane where it constitutes about 20% of the total lipid composition. It is essential for the optimal function of numerous enzymes that are involved in mitochondrial energy metabolism (Wikipedia). Cardiolipin biosynthesis occurs mainly in the mitochondria, but there also exists an alternative synthesis route for CDP-diacylglycerol that takes place in the endoplasmic reticulum. This second route may supplement this pathway. All membrane-localized enzymes are coloured dark green in the image. First, dihydroxyacetone phosphate (or glycerone phosphate) from glycolysis is used by the cytosolic enzyme glycerol-3-phosphate dehydrogenase [NAD(+)] to synthesize sn-glycerol 3-phosphate. Second, the mitochondrial outer membrane enzyme glycerol-3-phosphate acyltransferase esterifies an acyl-group to the sn-1 position of sn-glycerol 3-phosphate to form 1-acyl-sn-glycerol 3-phosphate (lysophosphatidic acid or LPA). Third, the enzyme 1-acyl-sn-glycerol-3-phosphate acyltransferase converts LPA into phosphatidic acid (PA or 1,2-diacyl-sn-glycerol 3-phosphate) by esterifying an acyl-group to the sn-2 position of the glycerol backbone. PA is then transferred to the inner mitochondrial membrane to continue cardiolipin synthesis. Fourth, magnesium-dependent phosphatidate cytidylyltransferase catalyzes the conversion of PA into CDP-diacylglycerol. Fifth, CDP-diacylglycerol--glycerol-3-phosphate 3-phosphatidyltransferase synthesizes phosphatidylglycerophosphate (PGP). Sixth, phosphatidylglycerophosphatase and protein-tyrosine phosphatase dephosphorylates PGP to form phosphatidylglycerol (PG). Last, cardiolipin synthase catalyzes the synthesis of cardiolipin by transferring a phosphatidyl group from a second CDP-diacylglycerol to PG. It requires a divalent metal cation cofactor.

Proteins:
Glycerol-3-phosphate dehydrogenase [NAD(+)], cytoplasmic (GPD1, P21695); 1-Acyl-sn-glycerol-3-phosphate acyltransferase epsilon (AGPAT5, Q9NUQ2); Phosphatidate cytidylyltransferase 2 (CDS2, O95674); CDP-diacylglycerol--glycerol-3-phosphate 3-phosphatidyltransferase, mitochondrial (PGS1, Q32NB8); Phosphatidylglycerophosphatase and protein-tyrosine phosphatase 1 (PTPMT1, Q8WUK0); Cardiolipin synthase (CRLS1, Q9UJA2); Glycerol-3-phosphate acyltransferase

Genes in the diagram:
GPAM

Metabolites:
CDP-DG(10:0/10:0); CDP-DG(i-20:0/i-20:0); Coenzyme A; Cytidine monophosphate; Cytidine triphosphate; Decanoyl-CoA; Dihydroxyacetone phosphate; Glycerol 3-phosphate; Hydrogen Ion; LysoPA(10:0/0:0); NAD; NADH; PA(10:0/10:0); PG(16:0/16:0); PGP(10:0/10:0); Phosphate; Pyrophosphate; Water

Reactions among these elements:
1. Dihydroxyacetone phosphate + NADH => Glycerol 3-phosphate + NAD; enzyme: Glycerol-3-phosphate dehydrogenase [NAD(+)], cytoplasmic (GPD1)
2. Decanoyl-CoA + Glycerol 3-phosphate => Coenzyme A + LysoPA(10:0/0:0); enzyme: Glycerol-3-phosphate acyltransferase (GPAM), glycerol-3-phosphate acyltransferase
3. LysoPA(10:0/0:0) + Decanoyl-CoA => Coenzyme A + PA(10:0/10:0); enzyme: 1-Acyl-sn-glycerol-3-phosphate acyltransferase epsilon

References:
PMID 16678169, PMID 21173190, PMID 22409430, PMID 18238778, PMID 16460752, PMID 24549054, PMID 7772607, PMID 14702039, PMID 17974005